Reactions with no subsystem in an organism or community that the file does not name (part 1 of 2)
Subsystem of utex1 (iGEM-IISERP/Dry-Lab-2021), a genome-scale metabolic model of an organism or community that the file does not name. It holds 260 reactions and 141 genes.

reaction | equation | compartment | EC | gene rule | PMID
CA: Carbonic anhydrase | H2CO3 + H+ -> H2O + CO2 | peroxisome | 4.2.1.1 | M744_09335 | -
G3PAT1836912: glycerol-3-phosphate acyltransferase (C183) | OctadecatetraenoilACP + Glycerol-3-phosphate -> ACP + 1-octadec-6-9-12-15-tetraenoyl-sn-glycerol 3-phosphate + H+ | cytoplasm | 2.3.1.15 | M744_06105 or M744_09300 | -
AGPAT184691215: 1-octadec-enoyl-sn-glycerol 3-phosphate O-acyltransferase (n-C184) | 1-octadec-6-9-12-15-tetraenoyl-sn-glycerol 3-phosphate + OctadecatetraenoilACP -> ACP + pa184691215 | cytoplasm | 2.3.1.51 | M744_09285 | -
rxn05457: tetradecanoyl-ACP:[acyl-carrier-protein] transferase | CoA + Myristoyl-ACP <-> ACP + Myristoyl-CoA | cytoplasm | 2.3.1.1 | M744_06955 | -
rxn09460: Myristicoyl-CoA desaturase (n-C14:0CoA -> n-C14:1CoA) | H+ + O2 + NADPH + Myristoyl-CoA -> 2 H2O + NADP + Tetradecenoyl-CoA | cytoplasm | 1.14.19.1 | M744_03400 | -
rxn09451: fatty-acid--CoA ligase (tetradecenoate), peroxisomal | H+ + ATP + CoA + tetradecenoate <-> PPi + AMP + Tetradecenoyl-CoA | cytoplasm | 6.2.1.3 | M744_12130 | -
rxn10203: myristoyl-glycerol-3-phosphate O-acyltransferase | Glycerol-3-phosphate + Myristoyl-CoA -> CoA + 1-tetradecanoyl-sn-glycerol 3-phosphate | cytoplasm | 2.3.1.15 | M744_06105 or M744_09300 | -
rxn08084: 1-tetradecanoyl-sn-glycerol 3-phosphate O-acyltransferase (n-C14:0) | Myristoyl-ACP + 1-tetradecanoyl-sn-glycerol 3-phosphate -> ACP + 1,2-ditetradecanoyl-sn-glycerol 3-phosphate | cytoplasm | 2.3.1.51 | M744_09285 | -
rxn08307: CDP-diacylglycerol synthetase (n-C14:0) | CTP + 1,2-ditetradecanoyl-sn-glycerol 3-phosphate <-> PPi + CDP-1,2-ditetradecanoylglycerol | cytoplasm | 2.7.7.41 | M744_01010 | -
rxn09109: Phosphatidylglycerol synthase (n-C14:0) | Glycerol-3-phosphate + CDP-1,2-ditetradecanoylglycerol <-> CMP + Phosphatidylglycerophosphate ditetradecanoyl | cytoplasm | 2.7.8.5 | M744_07345 | -
rxn10212: myristoyl-1-acylglycerol-3-phosphate O-acyltransferase | Myristoyl-CoA + 1-tetradecanoyl-sn-glycerol 3-phosphate -> CoA + 1,2-ditetradecanoyl-sn-glycerol 3-phosphate | cytoplasm | 2.3.1.51 | M744_09285 | -
DASYN184691215: CDP-diacylglycerol synthetase (n-C184) | pa184691215 + H+ + CTP -> PPi + CDP-1,2-dioctadec-6-9-12-15-tetraenoylglycerol | cytoplasm | 2.7.7.41 | M744_01010 | -
PGSA184691215: Phosphatidylglycerol synthase (n-C184) | CDP-1,2-dioctadec-6-9-12-15-tetraenoylglycerol + Glycerol-3-phosphate -> H+ + CMP + pgp184691215 | cytoplasm | 2.7.8.5 | M744_07345 | -
PGPP184691215: phosphatidylglycerol phosphate phosphatase (n-C184) | H2O + pgp184691215 -> Phosphate + pg184691215 | cytoplasm | 3.1.3.27 | - | -
Biomass_Auto_2973: Synechococcus 2973 Biomass | 53.4862 ATP [cytoplasm] + 48.7499 H2O [cytoplasm] + 0.0854698 CTP [cytoplasm] + 0.0336269 1,2-Diacyl-3-beta-D-galactosyl-sn-glycerol (n-C16) [cytoplasm] + 0.0230251 Digalactosyl-diacylglycerol(n-C16) [cytoplasm] + 0.0198183 1,2-Diacyl-3-beta-D-galactosyl-sn-glycerol (n-C16:1) [cytoplasm] + 0.0172194 Digalactosyl-diacylglycerol(n-C16:1) [cytoplasm] + 9.35171e-06 1,2-Diacyl-3-beta-D-galactosyl-sn-glycerol (n-C18:0) [cytoplasm] + 4.25116e-05 Digalactosyl-diacylglycerol(n-C18:0) [cytoplasm] + 5.13478e-05 1,2-Diacyl-3-beta-D-galactosyl-sn-glycerol (n-C18:1) [cytoplasm] + 3.2944e-05 Digalactosyl-diacylglycerol(n-C18:1) [cytoplasm] + 0.00665108 1,2-Diacyl-3-beta-D-galactosyl-sn-glycerol (n-C18:2) [cytoplasm] + 0.00365137 Digalactosyl-diacylglycerol(n-C18:2) [cytoplasm] + 4.9828e-05 1,2-Diacyl-3-beta-D-galactosyl-sn-glycerol (n-C18:3) [cytoplasm] + 0.000104244 Digalactosyl-diacylglycerol(n-C18:3) [cytoplasm] + 5.13478e-05 1,2-Diacyl-3-beta-D-galactosyl-sn-glycerol (n-C18:1) [cytoplasm] + 3.2944e-05 Digalactosyl-diacylglycerol(n-C18:1) [cytoplasm] + 0.00991546 mgdg1836912 [cytoplasm] + 0.00794229 dgdg1836912 [cytoplasm] + 0.000298965 mgdg184691215 [cytoplasm] + 0.000430882 dgdg184691215 [cytoplasm] + 0.0167599 Glycogen [cytoplasm] + 3.07629e-05 NADH [cytoplasm] + 0.00123053 NAD [cytoplasm] + 0.0395 L-Cysteine [cytoplasm] + 0.000153811 Riboflavin [cytoplasm] + 0.00782383 NH3 [cytoplasm] + 7.69091e-05 NADP [cytoplasm] + 0.00023072 NADPH [cytoplasm] + 0.00011536 CoA [cytoplasm] + 0.0945953 UTP [cytoplasm] + 0.000153791 FAD [cytoplasm] + 0.0745 L-Methionine [cytoplasm] + 0.000153584 S-Adenosyl-L-methionine [cytoplasm] + 0.000192152 Acetyl-CoA [cytoplasm] + 0.314737 L-Glutamate [cytoplasm] + 0.288763 L-Glutamine [cytoplasm] + 0.000153584 GSH [cytoplasm] + 0.0046943 Fe2+ [cytoplasm] + 0.000153811 Heme [cytoplasm] + 0.091317 GTP [cytoplasm] + 0.24863 L-Aspartate [cytoplasm] + 0.6205 L-Alanine [cytoplasm] + 0.4435 Glycine [cytoplasm] + 0.2045 L-Lysine [cytoplasm] + 0.00260817 Sulfate [cytoplasm] + 0.266 L-Arginine [cytoplasm] + 0.267 L-Serine [cytoplasm] + 0.0186609 L-Tryptophan [cytoplasm] + 0.199 L-Phenylalanine [cytoplasm] + 0.1585 L-Tyrosine [cytoplasm] + 2.15341e-05 Malonyl-CoA [cytoplasm] + 0.000153811 Tetrahydrofolate [cytoplasm] + 0.000153584 10-Formyltetrahydrofolate [cytoplasm] + 0.000153791 5-10-Methylenetetrahydrofolate [cytoplasm] + 0.000153584 5-Methyltetrahydrofolate [cytoplasm] + 0.000153584 Chorismate [cytoplasm] + 0.4615 L-Leucine [cytoplasm] + 0.0181208 dATP [cytoplasm] + 0.062 L-Histidine [cytoplasm] + 0.313 L-Valine [cytoplasm] + 0.206 L-Proline [cytoplasm] + 0.288 L-Threonine [cytoplasm] + 0.0165926 dGTP [cytoplasm] + 0.0229136 Putrescine [cytoplasm] + 0.00464492 Spermidine [cytoplasm] + 0.0181835 TTP [cytoplasm] + 0.234 L-Isoleucine [cytoplasm] + 0.0165444 dCTP [cytoplasm] + 0.00521586 Mg [cytoplasm] + 0.017375 Lipid A disaccharide [cytoplasm] + 0.000153584 Calomide [cytoplasm] + 3.6867e-05 Bactoprenyl diphosphate [cytoplasm] + 0.0135421 Chlorophyll a [cytoplasm] + 0.20237 L-Asparagine [cytoplasm] + 0.000908245 beta-Carotene [cytoplasm] + 0.000428578 Zeaxanthin [cytoplasm] + 0.116531 K+ [cytoplasm] + 0.017375 Peptidoglycan subunit of Synechocystis sp. PCC8603 [periplasm] + 0.00113253 Vitamin K1 [cytoplasm] + 0.00310749 Ca2+ [cytoplasm] + 0.000153584 hemeO [cytoplasm] + 0.000153584 hemeA [cytoplasm] + 0.000217772 Sulfoquinovosyldiacylglycerol (n-C18:1) [cytoplasm] + 0.000173874 sqdg1836912 [cytoplasm] + 6.88717e-07 sqdg184691215 [cytoplasm] + 0.0264844 Sulfoquinovosyldiacylglycerol (n-C16:0) [cytoplasm] + 0.030981 Sulfoquinovosyldiacylglycerol (n-C16:1) [cytoplasm] + 6.27548e-05 Sulfoquinovosyldiacylglycerol (n-C18:0) [cytoplasm] + 0.000217772 Sulfoquinovosyldiacylglycerol (n-C18:1) [cytoplasm] + 0.00561745 Sulfoquinovosyldiacylglycerol (n-C18:2) [cytoplasm] + 0.000240748 Sulfoquinovosyldiacylglycerol (n-C18:3) [cytoplasm] + 0.00260817 Na+ [cytoplasm] + 6.76782e-05 Succinyl-CoA [cytoplasm] + 0.000442594 Echinenone [cytoplasm] + 0.00207166 Zn2+ [cytoplasm] + 0.00207166 Cu2+ [cytoplasm] + 0.00208633 Co2+ [cytoplasm] + 0.00111173 gamma-Carotene [cytoplasm] + 0.00886601 Phosphatidylglycerol dihexadecanoyl [cytoplasm] + 0.00153041 Phosphatidylglycerol dihexadec-9-enoyl [cytoplasm] + 3.28124e-05 Phosphatidylglycerol dioctadecanoyl [cytoplasm] + 3.62137e-05 Phosphatidylglycerol dioctadec-11-enoyl [cytoplasm] + 3.62137e-05 Phosphatidylglycerol (dioctadec-9-enoyl, n-C18:1) [cytoplasm] + 0.00356914 Phosphatidylglycerol (dioctadec-9-12-dienoyl, n-C18:2) [cytoplasm] + 6.88717e-07 pg1836912 [cytoplasm] + 0.000891682 Phosphatidylglycerol (dioctadec-9-12-15-trienoyl, n-C18:3) [cytoplasm] + 6.88717e-07 pg184691215 [cytoplasm] + 9.97125e-06 gamma-Tocopherol [cytoplasm] + 0.000181298 Vitamin E [cytoplasm] + 0.000154107 delta-Tocopherol [cytoplasm] + 9.97125e-06 beta-Tocopherol [cytoplasm] + 0.00208633 Molybdate [cytoplasm] + 0.0046943 fe3 [cytoplasm] + 0.00208612 Mn2+ [cytoplasm] -> 53.35 ADP [cytoplasm] + 53.3462 Phosphate [cytoplasm] + 53.35 H+ [cytoplasm] + 0.63107 PPi [cytoplasm] + Biomass [cytoplasm] | several | - | - | -
Biomass_Auto_7942: Synechococcus 7942 Biomass | 53.4862 ATP [cytoplasm] + 48.7499 H2O [cytoplasm] + 0.0827304 CTP [cytoplasm] + 0.0372734 1,2-Diacyl-3-beta-D-galactosyl-sn-glycerol (n-C16) [cytoplasm] + 0.025522 Digalactosyl-diacylglycerol(n-C16) [cytoplasm] + 0.0199555 1,2-Diacyl-3-beta-D-galactosyl-sn-glycerol (n-C16:1) [cytoplasm] + 0.0173386 Digalactosyl-diacylglycerol(n-C16:1) [cytoplasm] + 0.000348818 1,2-Diacyl-3-beta-D-galactosyl-sn-glycerol (n-C18:0) [cytoplasm] + 0.00158568 Digalactosyl-diacylglycerol(n-C18:0) [cytoplasm] + 0.000666297 1,2-Diacyl-3-beta-D-galactosyl-sn-glycerol (n-C18:1) [cytoplasm] + 0.000427486 Digalactosyl-diacylglycerol(n-C18:1) [cytoplasm] + 0.0064379 1,2-Diacyl-3-beta-D-galactosyl-sn-glycerol (n-C18:2) [cytoplasm] + 0.00353434 Digalactosyl-diacylglycerol(n-C18:2) [cytoplasm] + 4.82309e-05 1,2-Diacyl-3-beta-D-galactosyl-sn-glycerol (n-C18:3) [cytoplasm] + 0.000100903 Digalactosyl-diacylglycerol(n-C18:3) [cytoplasm] + 0.000666297 1,2-Diacyl-3-beta-D-galactosyl-sn-glycerol (n-C18:1) [cytoplasm] + 0.000427486 Digalactosyl-diacylglycerol(n-C18:1) [cytoplasm] + 0.00959766 mgdg1836912 [cytoplasm] + 0.00768773 dgdg1836912 [cytoplasm] + 0.000289383 mgdg184691215 [cytoplasm] + 0.000417072 dgdg184691215 [cytoplasm] + 0.13952 Glycogen [cytoplasm] + 2.97769e-05 NADH [cytoplasm] + 0.00119109 NAD [cytoplasm] + 0.03 L-Cysteine [cytoplasm] + 0.000148881 Riboflavin [cytoplasm] + 0.00757306 NH3 [cytoplasm] + 7.4444e-05 NADP [cytoplasm] + 0.000223325 NADPH [cytoplasm] + 0.000111663 CoA [cytoplasm] + 0.0915634 UTP [cytoplasm] + 0.000148861 FAD [cytoplasm] + 0.055 L-Methionine [cytoplasm] + 0.000148661 S-Adenosyl-L-methionine [cytoplasm] + 0.000185993 Acetyl-CoA [cytoplasm] + 0.211215 L-Glutamate [cytoplasm] + 0.193785 L-Glutamine [cytoplasm] + 0.000148661 GSH [cytoplasm] + 0.00454384 Fe2+ [cytoplasm] + 0.000148881 Heme [cytoplasm] + 0.0883902 GTP [cytoplasm] + 0.198463 L-Aspartate [cytoplasm] + 0.485 L-Alanine [cytoplasm] + 0.34 Glycine [cytoplasm] + 0.16 L-Lysine [cytoplasm] + 0.00252458 Sulfate [cytoplasm] + 0.21 L-Arginine [cytoplasm] + 0.21 L-Serine [cytoplasm] + 0.04 L-Tryptophan [cytoplasm] + 0.15 L-Phenylalanine [cytoplasm] + 0.125 L-Tyrosine [cytoplasm] + 2.08439e-05 Malonyl-CoA [cytoplasm] + 0.000148881 Tetrahydrofolate [cytoplasm] + 0.000148661 10-Formyltetrahydrofolate [cytoplasm] + 0.000148861 5-10-Methylenetetrahydrofolate [cytoplasm] + 0.000148661 5-Methyltetrahydrofolate [cytoplasm] + 0.000148661 Chorismate [cytoplasm] + 0.365 L-Leucine [cytoplasm] + 0.01754 dATP [cytoplasm] + 0.04 L-Histidine [cytoplasm] + 0.245 L-Valine [cytoplasm] + 0.16 L-Proline [cytoplasm] + 0.22 L-Threonine [cytoplasm] + 0.0160608 dGTP [cytoplasm] + 0.0221792 Putrescine [cytoplasm] + 0.00449604 Spermidine [cytoplasm] + 0.0176007 TTP [cytoplasm] + 0.185 L-Isoleucine [cytoplasm] + 0.0160141 dCTP [cytoplasm] + 0.00504869 Mg [cytoplasm] + 0.0168181 Lipid A disaccharide [cytoplasm] + 0.000148661 Calomide [cytoplasm] + 3.56854e-05 Bactoprenyl diphosphate [cytoplasm] + 0.0128706 Chlorophyll a [cytoplasm] + 0.161537 L-Asparagine [cytoplasm] + 0.000879135 beta-Carotene [cytoplasm] + 0.000414842 Zeaxanthin [cytoplasm] + 0.112796 K+ [cytoplasm] + 0.0168181 Peptidoglycan subunit of Synechocystis sp. PCC8603 [periplasm] + 0.00109623 Vitamin K1 [cytoplasm] + 0.00300789 Ca2+ [cytoplasm] + 0.000148661 hemeO [cytoplasm] + 0.000148661 hemeA [cytoplasm] + 0.00282584 Sulfoquinovosyldiacylglycerol (n-C18:1) [cytoplasm] + 0.000168301 sqdg1836912 [cytoplasm] + 6.66643e-07 sqdg184691215 [cytoplasm] + 0.0293564 Sulfoquinovosyldiacylglycerol (n-C16:0) [cytoplasm] + 0.0311954 Sulfoquinovosyldiacylglycerol (n-C16:1) [cytoplasm] + 0.00234075 Sulfoquinovosyldiacylglycerol (n-C18:0) [cytoplasm] + 0.00282584 Sulfoquinovosyldiacylglycerol (n-C18:1) [cytoplasm] + 0.00543741 Sulfoquinovosyldiacylglycerol (n-C18:2) [cytoplasm] + 0.000233032 Sulfoquinovosyldiacylglycerol (n-C18:3) [cytoplasm] + 0.00252458 Na+ [cytoplasm] + 6.5509e-05 Succinyl-CoA [cytoplasm] + 0.000428409 Echinenone [cytoplasm] + 0.00200526 Zn2+ [cytoplasm] + 0.00200526 Cu2+ [cytoplasm] + 0.00201946 Co2+ [cytoplasm] + 0.00107609 gamma-Carotene [cytoplasm] + 0.00982746 Phosphatidylglycerol dihexadecanoyl [cytoplasm] + 0.001541 Phosphatidylglycerol dihexadec-9-enoyl [cytoplasm] + 0.0012239 Phosphatidylglycerol dioctadecanoyl [cytoplasm] + 0.000469914 Phosphatidylglycerol dioctadec-11-enoyl [cytoplasm] + 0.000469914 Phosphatidylglycerol (dioctadec-9-enoyl, n-C18:1) [cytoplasm] + 0.00345474 Phosphatidylglycerol (dioctadec-9-12-dienoyl, n-C18:2) [cytoplasm] + 6.66643e-07 pg1836912 [cytoplasm] + 0.000863103 Phosphatidylglycerol (dioctadec-9-12-15-trienoyl, n-C18:3) [cytoplasm] + 6.66643e-07 pg184691215 [cytoplasm] + 9.65166e-06 gamma-Tocopherol [cytoplasm] + 0.000175487 Vitamin E [cytoplasm] + 0.000149168 delta-Tocopherol [cytoplasm] + 9.65166e-06 beta-Tocopherol [cytoplasm] + 0.00201946 Molybdate [cytoplasm] + 0.00454384 fe3 [cytoplasm] + 0.00201926 Mn2+ [cytoplasm] -> 53.35 ADP [cytoplasm] + 53.3462 Phosphate [cytoplasm] + 53.35 H+ [cytoplasm] + 0.63107 PPi [cytoplasm] + Biomass [cytoplasm] | several | - | - | -
Ec_biomass_SynAuto: Autotrophic Biomas | 53.4862 ATP [cytoplasm] + 48.7499 H2O [cytoplasm] + 0.1241 CTP [cytoplasm] + 0.030329 1,2-Diacyl-3-beta-D-galactosyl-sn-glycerol (n-C16) [cytoplasm] + 0.020767 Digalactosyl-diacylglycerol(n-C16) [cytoplasm] + 0.0017653 1,2-Diacyl-3-beta-D-galactosyl-sn-glycerol (n-C16:1) [cytoplasm] + 0.0015338 Digalactosyl-diacylglycerol(n-C16:1) [cytoplasm] + 7.8137e-05 1,2-Diacyl-3-beta-D-galactosyl-sn-glycerol (n-C18:0) [cytoplasm] + 0.0003552 Digalactosyl-diacylglycerol(n-C18:0) [cytoplasm] + 0.00072349 1,2-Diacyl-3-beta-D-galactosyl-sn-glycerol (n-C18:1) [cytoplasm] + 0.00046418 Digalactosyl-diacylglycerol(n-C18:1) [cytoplasm] + 0.0096572 1,2-Diacyl-3-beta-D-galactosyl-sn-glycerol (n-C18:2) [cytoplasm] + 0.0053017 Digalactosyl-diacylglycerol(n-C18:2) [cytoplasm] + 7.2349e-05 1,2-Diacyl-3-beta-D-galactosyl-sn-glycerol (n-C18:3) [cytoplasm] + 0.00015136 Digalactosyl-diacylglycerol(n-C18:3) [cytoplasm] + 0.00072349 1,2-Diacyl-3-beta-D-galactosyl-sn-glycerol (n-C18:1) [cytoplasm] + 0.00046418 Digalactosyl-diacylglycerol(n-C18:1) [cytoplasm] + 0.014397 mgdg1836912 [cytoplasm] + 0.011532 dgdg1836912 [cytoplasm] + 0.00043409 mgdg184691215 [cytoplasm] + 0.00062563 dgdg184691215 [cytoplasm] + 0.21031 Glycogen [cytoplasm] + 4.4667e-05 NADH [cytoplasm] + 0.0017867 NAD [cytoplasm] + 0.0300549 L-Cysteine [cytoplasm] + 0.00022333 Riboflavin [cytoplasm] + 0.01136 NH3 [cytoplasm] + 0.00011167 NADP [cytoplasm] + 0.000335 NADPH [cytoplasm] + 0.0001675 CoA [cytoplasm] + 0.13735 UTP [cytoplasm] + 0.0002233 FAD [cytoplasm] + 0.0476123 L-Methionine [cytoplasm] + 0.000223 S-Adenosyl-L-methionine [cytoplasm] + 0.000279 Acetyl-CoA [cytoplasm] + 0.14777 L-Glutamate [cytoplasm] + 0.135575 L-Glutamine [cytoplasm] + 0.000223 GSH [cytoplasm] + 0.006816 Fe2+ [cytoplasm] + 0.00022333 Heme [cytoplasm] + 0.13259 GTP [cytoplasm] + 0.135448 L-Aspartate [cytoplasm] + 0.336191 L-Alanine [cytoplasm] + 0.346696 Glycine [cytoplasm] + 0.105253 L-Lysine [cytoplasm] + 0.003787 Sulfate [cytoplasm] + 0.104312 L-Arginine [cytoplasm] + 0.199404 L-Serine [cytoplasm] + 0.0270951 L-Tryptophan [cytoplasm] + 0.0866625 L-Phenylalanine [cytoplasm] + 0.0579275 L-Tyrosine [cytoplasm] + 3.1267e-05 Malonyl-CoA [cytoplasm] + 0.00022333 Tetrahydrofolate [cytoplasm] + 0.000223 10-Formyltetrahydrofolate [cytoplasm] + 0.0002233 5-10-Methylenetetrahydrofolate [cytoplasm] + 0.000223 5-Methyltetrahydrofolate [cytoplasm] + 0.000223 Chorismate [cytoplasm] + 0.30999 L-Leucine [cytoplasm] + 0.026311 dATP [cytoplasm] + 0.0434876 L-Histidine [cytoplasm] + 0.201438 L-Valine [cytoplasm] + 0.158142 L-Proline [cytoplasm] + 0.164535 L-Threonine [cytoplasm] + 0.024092 dGTP [cytoplasm] + 0.03327 Putrescine [cytoplasm] + 0.0067443 Spermidine [cytoplasm] + 0.026402 TTP [cytoplasm] + 0.171461 L-Isoleucine [cytoplasm] + 0.024022 dCTP [cytoplasm] + 0.0075733 Mg [cytoplasm] + 0.025228 Lipid A disaccharide [cytoplasm] + 0.000223 Calomide [cytoplasm] + 5.353e-05 Bactoprenyl diphosphate [cytoplasm] + 0.00332405 Chlorophyll a [cytoplasm] + 0.110247 L-Asparagine [cytoplasm] + 0.00131875 beta-Carotene [cytoplasm] + 0.000622285 Zeaxanthin [cytoplasm] + 0.1692 K+ [cytoplasm] + 0.025228 Peptidoglycan subunit of Synechocystis sp. PCC8603 [periplasm] + 0.0016444 Vitamin K1 [cytoplasm] + 0.004512 Ca2+ [cytoplasm] + 0.000223 hemeO [cytoplasm] + 0.000223 hemeA [cytoplasm] + 0.0030684 Sulfoquinovosyldiacylglycerol (n-C18:1) [cytoplasm] + 0.00025246 sqdg1836912 [cytoplasm] + 1e-06 sqdg184691215 [cytoplasm] + 0.023887 Sulfoquinovosyldiacylglycerol (n-C16:0) [cytoplasm] + 0.0027596 Sulfoquinovosyldiacylglycerol (n-C16:1) [cytoplasm] + 0.00052434 Sulfoquinovosyldiacylglycerol (n-C18:0) [cytoplasm] + 0.0030684 Sulfoquinovosyldiacylglycerol (n-C18:1) [cytoplasm] + 0.0081564 Sulfoquinovosyldiacylglycerol (n-C18:2) [cytoplasm] + 0.00034956 Sulfoquinovosyldiacylglycerol (n-C18:3) [cytoplasm] + 0.003787 Na+ [cytoplasm] + 9.8267e-05 Succinyl-CoA [cytoplasm] + 0.000642636 Echinenone [cytoplasm] + 0.003008 Zn2+ [cytoplasm] + 0.003008 Cu2+ [cytoplasm] + 0.0030293 Co2+ [cytoplasm] + 0.0016142 gamma-Carotene [cytoplasm] + 0.0079965 Phosphatidylglycerol dihexadecanoyl [cytoplasm] + 0.00013632 Phosphatidylglycerol dihexadec-9-enoyl [cytoplasm] + 0.00027416 Phosphatidylglycerol dioctadecanoyl [cytoplasm] + 0.00051025 Phosphatidylglycerol dioctadec-11-enoyl [cytoplasm] + 0.00051025 Phosphatidylglycerol (dioctadec-9-enoyl, n-C18:1) [cytoplasm] + 0.0051823 Phosphatidylglycerol (dioctadec-9-12-dienoyl, n-C18:2) [cytoplasm] + 1e-06 pg1836912 [cytoplasm] + 0.0012947 Phosphatidylglycerol (dioctadec-9-12-15-trienoyl, n-C18:3) [cytoplasm] + 1e-06 pg184691215 [cytoplasm] + 1.4478e-05 gamma-Tocopherol [cytoplasm] + 0.00026324 Vitamin E [cytoplasm] + 0.00022376 delta-Tocopherol [cytoplasm] + 1.4478e-05 beta-Tocopherol [cytoplasm] + 0.0030293 Molybdate [cytoplasm] + 0.006816 fe3 [cytoplasm] + 0.003029 Mn2+ [cytoplasm] -> 53.35 ADP [cytoplasm] + 53.3462 Phosphate [cytoplasm] + 53.35 H+ [cytoplasm] + 0.63107 PPi [cytoplasm] + Biomass [cytoplasm] | several | - | - | -
Ec_biomass_SynHetero: Heterotrophic Biomass | 39.3462 ATP [cytoplasm] + 34.6099 H2O [cytoplasm] + 0.1241 CTP [cytoplasm] + 0.030329 1,2-Diacyl-3-beta-D-galactosyl-sn-glycerol (n-C16) [cytoplasm] + 0.020767 Digalactosyl-diacylglycerol(n-C16) [cytoplasm] + 0.0017653 1,2-Diacyl-3-beta-D-galactosyl-sn-glycerol (n-C16:1) [cytoplasm] + 0.0015338 Digalactosyl-diacylglycerol(n-C16:1) [cytoplasm] + 7.8137e-05 1,2-Diacyl-3-beta-D-galactosyl-sn-glycerol (n-C18:0) [cytoplasm] + 0.0003552 Digalactosyl-diacylglycerol(n-C18:0) [cytoplasm] + 0.00072349 1,2-Diacyl-3-beta-D-galactosyl-sn-glycerol (n-C18:1) [cytoplasm] + 0.00046418 Digalactosyl-diacylglycerol(n-C18:1) [cytoplasm] + 0.0096572 1,2-Diacyl-3-beta-D-galactosyl-sn-glycerol (n-C18:2) [cytoplasm] + 0.0053017 Digalactosyl-diacylglycerol(n-C18:2) [cytoplasm] + 7.2349e-05 1,2-Diacyl-3-beta-D-galactosyl-sn-glycerol (n-C18:3) [cytoplasm] + 0.00015136 Digalactosyl-diacylglycerol(n-C18:3) [cytoplasm] + 0.00072349 1,2-Diacyl-3-beta-D-galactosyl-sn-glycerol (n-C18:1) [cytoplasm] + 0.00046418 Digalactosyl-diacylglycerol(n-C18:1) [cytoplasm] + 0.014397 mgdg1836912 [cytoplasm] + 0.011532 dgdg1836912 [cytoplasm] + 0.00043409 mgdg184691215 [cytoplasm] + 0.00062563 dgdg184691215 [cytoplasm] + 4.4667e-05 NADH [cytoplasm] + 0.0017867 NAD [cytoplasm] + 0.0300549 L-Cysteine [cytoplasm] + 0.00022333 Riboflavin [cytoplasm] + 0.01136 NH3 [cytoplasm] + 0.00011167 NADP [cytoplasm] + 0.000335 NADPH [cytoplasm] + 0.0001675 CoA [cytoplasm] + 0.13735 UTP [cytoplasm] + 0.0002233 FAD [cytoplasm] + 0.0476123 L-Methionine [cytoplasm] + 0.000223 S-Adenosyl-L-methionine [cytoplasm] + 0.000279 Acetyl-CoA [cytoplasm] + 0.14777 L-Glutamate [cytoplasm] + 0.135575 L-Glutamine [cytoplasm] + 0.000223 GSH [cytoplasm] + 0.006816 Fe2+ [cytoplasm] + 0.00022333 Heme [cytoplasm] + 0.13259 GTP [cytoplasm] + 0.135448 L-Aspartate [cytoplasm] + 0.336191 L-Alanine [cytoplasm] + 0.346696 Glycine [cytoplasm] + 0.105253 L-Lysine [cytoplasm] + 0.003787 Sulfate [cytoplasm] + 0.104312 L-Arginine [cytoplasm] + 0.199404 L-Serine [cytoplasm] + 0.0270951 L-Tryptophan [cytoplasm] + 0.0866625 L-Phenylalanine [cytoplasm] + 0.0579275 L-Tyrosine [cytoplasm] + 3.1267e-05 Malonyl-CoA [cytoplasm] + 0.00022333 Tetrahydrofolate [cytoplasm] + 0.000223 10-Formyltetrahydrofolate [cytoplasm] + 0.0002233 5-10-Methylenetetrahydrofolate [cytoplasm] + 0.000223 5-Methyltetrahydrofolate [cytoplasm] + 0.000223 Chorismate [cytoplasm] + 0.30999 L-Leucine [cytoplasm] + 0.026311 dATP [cytoplasm] + 0.0434876 L-Histidine [cytoplasm] + 0.201438 L-Valine [cytoplasm] + 0.158142 L-Proline [cytoplasm] + 0.164535 L-Threonine [cytoplasm] + 0.024092 dGTP [cytoplasm] + 0.03327 Putrescine [cytoplasm] + 0.0067443 Spermidine [cytoplasm] + 0.026402 TTP [cytoplasm] + 0.171461 L-Isoleucine [cytoplasm] + 0.024022 dCTP [cytoplasm] + 0.0075733 Mg [cytoplasm] + 0.025228 Lipid A disaccharide [cytoplasm] + 0.000223 Calomide [cytoplasm] + 5.353e-05 Bactoprenyl diphosphate [cytoplasm] + 0.00332405 Chlorophyll a [cytoplasm] + 0.110247 L-Asparagine [cytoplasm] + 0.00131875 beta-Carotene [cytoplasm] + 0.000622285 Zeaxanthin [cytoplasm] + 0.1692 K+ [cytoplasm] + 0.025228 Peptidoglycan subunit of Synechocystis sp. PCC8603 [periplasm] + 0.0016444 Vitamin K1 [cytoplasm] + 0.004512 Ca2+ [cytoplasm] + 0.000223 hemeO [cytoplasm] + 0.000223 hemeA [cytoplasm] + 0.0030684 Sulfoquinovosyldiacylglycerol (n-C18:1) [cytoplasm] + 0.00025246 sqdg1836912 [cytoplasm] + 1e-06 sqdg184691215 [cytoplasm] + 0.023887 Sulfoquinovosyldiacylglycerol (n-C16:0) [cytoplasm] + 0.0027596 Sulfoquinovosyldiacylglycerol (n-C16:1) [cytoplasm] + 0.00052434 Sulfoquinovosyldiacylglycerol (n-C18:0) [cytoplasm] + 0.0030684 Sulfoquinovosyldiacylglycerol (n-C18:1) [cytoplasm] + 0.0081564 Sulfoquinovosyldiacylglycerol (n-C18:2) [cytoplasm] + 0.00034956 Sulfoquinovosyldiacylglycerol (n-C18:3) [cytoplasm] + 0.003787 Na+ [cytoplasm] + 9.8267e-05 Succinyl-CoA [cytoplasm] + 0.000642636 Echinenone [cytoplasm] + 0.003008 Zn2+ [cytoplasm] + 0.003008 Cu2+ [cytoplasm] + 0.0030293 Co2+ [cytoplasm] + 0.0016142 gamma-Carotene [cytoplasm] + 0.0079965 Phosphatidylglycerol dihexadecanoyl [cytoplasm] + 0.00013632 Phosphatidylglycerol dihexadec-9-enoyl [cytoplasm] + 0.00027416 Phosphatidylglycerol dioctadecanoyl [cytoplasm] + 0.00051025 Phosphatidylglycerol dioctadec-11-enoyl [cytoplasm] + 0.00051025 Phosphatidylglycerol (dioctadec-9-enoyl, n-C18:1) [cytoplasm] + 0.0051823 Phosphatidylglycerol (dioctadec-9-12-dienoyl, n-C18:2) [cytoplasm] + 1e-06 pg1836912 [cytoplasm] + 0.0012947 Phosphatidylglycerol (dioctadec-9-12-15-trienoyl, n-C18:3) [cytoplasm] + 1e-06 pg184691215 [cytoplasm] + 1.4478e-05 gamma-Tocopherol [cytoplasm] + 0.00026324 Vitamin E [cytoplasm] + 0.00022376 delta-Tocopherol [cytoplasm] + 1.4478e-05 beta-Tocopherol [cytoplasm] + 0.0030293 Molybdate [cytoplasm] + 0.006816 fe3 [cytoplasm] + 0.003029 Mn2+ [cytoplasm] -> 39.21 ADP [cytoplasm] + 39.2062 Phosphate [cytoplasm] + 39.21 H+ [cytoplasm] + 0.63107 PPi [cytoplasm] + Biomass [cytoplasm] | several | - | - | -
Ec_biomass_SynMixo: Mixotrophic Biomass | 38.5262 ATP [cytoplasm] + 33.7899 H2O [cytoplasm] + 0.1241 CTP [cytoplasm] + 0.030329 1,2-Diacyl-3-beta-D-galactosyl-sn-glycerol (n-C16) [cytoplasm] + 0.020767 Digalactosyl-diacylglycerol(n-C16) [cytoplasm] + 0.0017653 1,2-Diacyl-3-beta-D-galactosyl-sn-glycerol (n-C16:1) [cytoplasm] + 0.0015338 Digalactosyl-diacylglycerol(n-C16:1) [cytoplasm] + 7.8137e-05 1,2-Diacyl-3-beta-D-galactosyl-sn-glycerol (n-C18:0) [cytoplasm] + 0.0003552 Digalactosyl-diacylglycerol(n-C18:0) [cytoplasm] + 0.00072349 1,2-Diacyl-3-beta-D-galactosyl-sn-glycerol (n-C18:1) [cytoplasm] + 0.00046418 Digalactosyl-diacylglycerol(n-C18:1) [cytoplasm] + 0.0096572 1,2-Diacyl-3-beta-D-galactosyl-sn-glycerol (n-C18:2) [cytoplasm] + 0.0053017 Digalactosyl-diacylglycerol(n-C18:2) [cytoplasm] + 7.2349e-05 1,2-Diacyl-3-beta-D-galactosyl-sn-glycerol (n-C18:3) [cytoplasm] + 0.00015136 Digalactosyl-diacylglycerol(n-C18:3) [cytoplasm] + 0.00072349 1,2-Diacyl-3-beta-D-galactosyl-sn-glycerol (n-C18:1) [cytoplasm] + 0.00046418 Digalactosyl-diacylglycerol(n-C18:1) [cytoplasm] + 0.014397 mgdg1836912 [cytoplasm] + 0.011532 dgdg1836912 [cytoplasm] + 0.00043409 mgdg184691215 [cytoplasm] + 0.00062563 dgdg184691215 [cytoplasm] + 4.4667e-05 NADH [cytoplasm] + 0.0017867 NAD [cytoplasm] + 0.0300549 L-Cysteine [cytoplasm] + 0.00022333 Riboflavin [cytoplasm] + 0.01136 NH3 [cytoplasm] + 0.00011167 NADP [cytoplasm] + 0.000335 NADPH [cytoplasm] + 0.0001675 CoA [cytoplasm] + 0.13735 UTP [cytoplasm] + 0.0002233 FAD [cytoplasm] + 0.0476123 L-Methionine [cytoplasm] + 0.000223 S-Adenosyl-L-methionine [cytoplasm] + 0.000279 Acetyl-CoA [cytoplasm] + 0.14777 L-Glutamate [cytoplasm] + 0.135575 L-Glutamine [cytoplasm] + 0.000223 GSH [cytoplasm] + 0.006816 Fe2+ [cytoplasm] + 0.00022333 Heme [cytoplasm] + 0.13259 GTP [cytoplasm] + 0.135448 L-Aspartate [cytoplasm] + 0.336191 L-Alanine [cytoplasm] + 0.346696 Glycine [cytoplasm] + 0.105253 L-Lysine [cytoplasm] + 0.003787 Sulfate [cytoplasm] + 0.104312 L-Arginine [cytoplasm] + 0.199404 L-Serine [cytoplasm] + 0.0270951 L-Tryptophan [cytoplasm] + 0.0866625 L-Phenylalanine [cytoplasm] + 0.0579275 L-Tyrosine [cytoplasm] + 3.1267e-05 Malonyl-CoA [cytoplasm] + 0.00022333 Tetrahydrofolate [cytoplasm] + 0.000223 10-Formyltetrahydrofolate [cytoplasm] + 0.0002233 5-10-Methylenetetrahydrofolate [cytoplasm] + 0.000223 5-Methyltetrahydrofolate [cytoplasm] + 0.000223 Chorismate [cytoplasm] + 0.30999 L-Leucine [cytoplasm] + 0.026311 dATP [cytoplasm] + 0.0434876 L-Histidine [cytoplasm] + 0.201438 L-Valine [cytoplasm] + 0.158142 L-Proline [cytoplasm] + 0.164535 L-Threonine [cytoplasm] + 0.024092 dGTP [cytoplasm] + 0.03327 Putrescine [cytoplasm] + 0.0067443 Spermidine [cytoplasm] + 0.026402 TTP [cytoplasm] + 0.171461 L-Isoleucine [cytoplasm] + 0.024022 dCTP [cytoplasm] + 0.0075733 Mg [cytoplasm] + 0.025228 Lipid A disaccharide [cytoplasm] + 0.000223 Calomide [cytoplasm] + 5.353e-05 Bactoprenyl diphosphate [cytoplasm] + 0.00332405 Chlorophyll a [cytoplasm] + 0.110247 L-Asparagine [cytoplasm] + 0.00131875 beta-Carotene [cytoplasm] + 0.000622285 Zeaxanthin [cytoplasm] + 0.1692 K+ [cytoplasm] + 0.025228 Peptidoglycan subunit of Synechocystis sp. PCC8603 [periplasm] + 0.0016444 Vitamin K1 [cytoplasm] + 0.004512 Ca2+ [cytoplasm] + 0.000223 hemeO [cytoplasm] + 0.000223 hemeA [cytoplasm] + 0.0030684 Sulfoquinovosyldiacylglycerol (n-C18:1) [cytoplasm] + 0.00025246 sqdg1836912 [cytoplasm] + 1e-06 sqdg184691215 [cytoplasm] + 0.023887 Sulfoquinovosyldiacylglycerol (n-C16:0) [cytoplasm] + 0.0027596 Sulfoquinovosyldiacylglycerol (n-C16:1) [cytoplasm] + 0.00052434 Sulfoquinovosyldiacylglycerol (n-C18:0) [cytoplasm] + 0.0030684 Sulfoquinovosyldiacylglycerol (n-C18:1) [cytoplasm] + 0.0081564 Sulfoquinovosyldiacylglycerol (n-C18:2) [cytoplasm] + 0.00034956 Sulfoquinovosyldiacylglycerol (n-C18:3) [cytoplasm] + 0.003787 Na+ [cytoplasm] + 9.8267e-05 Succinyl-CoA [cytoplasm] + 0.000642636 Echinenone [cytoplasm] + 0.003008 Zn2+ [cytoplasm] + 0.003008 Cu2+ [cytoplasm] + 0.0030293 Co2+ [cytoplasm] + 0.0016142 gamma-Carotene [cytoplasm] + 0.0079965 Phosphatidylglycerol dihexadecanoyl [cytoplasm] + 0.00013632 Phosphatidylglycerol dihexadec-9-enoyl [cytoplasm] + 0.00027416 Phosphatidylglycerol dioctadecanoyl [cytoplasm] + 0.00051025 Phosphatidylglycerol dioctadec-11-enoyl [cytoplasm] + 0.00051025 Phosphatidylglycerol (dioctadec-9-enoyl, n-C18:1) [cytoplasm] + 0.0051823 Phosphatidylglycerol (dioctadec-9-12-dienoyl, n-C18:2) [cytoplasm] + 1e-06 pg1836912 [cytoplasm] + 0.0012947 Phosphatidylglycerol (dioctadec-9-12-15-trienoyl, n-C18:3) [cytoplasm] + 1e-06 pg184691215 [cytoplasm] + 1.4478e-05 gamma-Tocopherol [cytoplasm] + 0.00026324 Vitamin E [cytoplasm] + 0.00022376 delta-Tocopherol [cytoplasm] + 1.4478e-05 beta-Tocopherol [cytoplasm] + 0.0030293 Molybdate [cytoplasm] + 0.006816 fe3 [cytoplasm] + 0.003029 Mn2+ [cytoplasm] -> 38.39 ADP [cytoplasm] + 38.3862 Phosphate [cytoplasm] + 38.39 H+ [cytoplasm] + 0.63107 PPi [cytoplasm] + Biomass [cytoplasm] | several | - | - | -
PAPA184691215: Phosphatidate phosphatase (n-C184) | pa184691215 + H2O -> Phosphate + 12dgr184691215 | cytoplasm | 3.1.3.4 | - | -
MGDG184691215: UDPgalactose1,2-diacylglycerol 3-beta-D-galactosyltransferase (n-C184) | UDP-galactose + 12dgr184691215 -> UDP + mgdg184691215 | cytoplasm | 2.4.1.6 | M744_11770 | -
DGDG184691215: digalactosyldiacylglycerol synthase (n-C184) | UDP-galactose + mgdg184691215 -> UDP + dgdg184691215 | cytoplasm | 2.4.1.241 | M744_11770 | -
SQD2_184: sulfoquinovosyltransferase  (n-C184) | 12dgr184691215 + UDP-6-sulfoquinovose -> UDP + sqdg184691215 | cytoplasm | 2.4.1.- | M744_00040 | -
G3PAT184691215: glycerol-3-phosphate acyltransferase (C184) | gamma-linolenoilACP + Glycerol-3-phosphate -> ACP + 1-octadec-6-9-12trienoyl-sn-glycerol 3-phosphate + H+ | cytoplasm | 2.3.1.15 | M744_06105 or M744_09300 | -
AGPAT1836912: 1-octadec-enoyl-sn-glycerol 3-phosphate O-acyltransferase (n-C183) | 1-octadec-6-9-12trienoyl-sn-glycerol 3-phosphate + gamma-linolenoilACP -> ACP + pa1836912 | cytoplasm | 2.3.1.51 | M744_09285 | -
DASYN1836912: CDP-diacylglycerol synthetase (n-C183) | pa1836912 + H+ + CTP -> PPi + CDP-1,2-dioctadec-6-9-12-trienoylglycerol | cytoplasm | 2.7.7.41 | M744_01010 | -
PGSA1836912: Phosphatidylglycerol synthase (n-C183) | CDP-1,2-dioctadec-6-9-12-trienoylglycerol + Glycerol-3-phosphate -> H+ + CMP + pgp1836912 | cytoplasm | 2.7.8.5 | M744_07345 | -
PGPP1836912: phosphatidylglycerol phosphate phosphatase (n-C183) | H2O + pgp1836912 -> Phosphate + pg1836912 | cytoplasm | 3.1.3.27 | - | -
PAPA1836912: Phosphatidate phosphatase (n-C183) | pa1836912 + H2O -> Phosphate + 12dgr1836912 | cytoplasm | 3.1.3.4 | - | -
MGDG1836912: UDPgalactose1,2-diacylglycerol 3-beta-D-galactosyltransferase (n-C183) | UDP-galactose + 12dgr1836912 -> UDP + mgdg1836912 | cytoplasm | 2.4.1.6 | M744_11770 | -
DGDG1836912: digalactosyldiacylglycerol synthase (n-C183) | UDP-galactose + mgdg1836912 -> UDP + dgdg1836912 | cytoplasm | 2.4.1.241 | M744_11770 | -
SQD2_183: sulfoquinovosyltransferase  (n-C183) | 12dgr1836912 + UDP-6-sulfoquinovose -> UDP + sqdg1836912 | cytoplasm | 2.4.1.- | M744_00040 | -
GaT_160: Galactosyltransferase (n-C160) | UDP-galactose + 1,2-Diacyl-sn-glycerol dihexadecanoyl -> 1,2-Diacyl-3-beta-D-galactosyl-sn-glycerol (n-C16) + UDP | cytoplasm | 2.4.1.6 | M744_11770 | -
DGaS_160: Digalactosyldiacylglycerol synthase (n-C160) | UDP-galactose + 1,2-Diacyl-3-beta-D-galactosyl-sn-glycerol (n-C16) -> Digalactosyl-diacylglycerol(n-C16) + UDP | cytoplasm | 2.4.1.241 | M744_11770 | -
GaT_161: Galactosyltransferase (n-C161) | UDP-galactose + 1,2-Diacyl-sn-glycerol dihexadec-9-enoyl -> UDP + 1,2-Diacyl-3-beta-D-galactosyl-sn-glycerol (n-C16:1) | cytoplasm | 2.4.1.6 | M744_11770 | -
DGaS_161: Digalactosyldiacylglycerol synthase (n-C161) | UDP-galactose + 1,2-Diacyl-3-beta-D-galactosyl-sn-glycerol (n-C16:1) -> UDP + Digalactosyl-diacylglycerol(n-C16:1) | cytoplasm | 2.4.1.241 | M744_11770 | -
GaT_180: Galactosyltransferase (n-C180) | UDP-galactose + 1,2-Diacyl-sn-glycerol dioctadecanoyl -> UDP + 1,2-Diacyl-3-beta-D-galactosyl-sn-glycerol (n-C18:0) | cytoplasm | 2.4.1.6 | M744_11770 | -
DGaS_180: Digalactosyldiacylglycerol synthase (n-C180) | UDP-galactose + 1,2-Diacyl-3-beta-D-galactosyl-sn-glycerol (n-C18:0) -> UDP + Digalactosyl-diacylglycerol(n-C18:0) | cytoplasm | 2.4.1.241 | M744_11770 | -
GaT_181: Galactosyltransferase (n-C181) | UDP-galactose + 1,2-Diacyl-sn-glycerol dioctadec-11-enoyl -> UDP + 1,2-Diacyl-3-beta-D-galactosyl-sn-glycerol (n-C18:1) | cytoplasm | 2.4.1.6 | M744_11770 | -
DGaS_181: Digalactosyldiacylglycerol synthase (n-C181) | UDP-galactose + 1,2-Diacyl-3-beta-D-galactosyl-sn-glycerol (n-C18:1) -> UDP + Digalactosyl-diacylglycerol(n-C18:1) | cytoplasm | 2.4.1.241 | M744_11770 | -
R09703: 15-cis-phytoeneacceptor oxidoreductase | 15-cis-Phytoene <-> 10 H+ + 3,4-Dehydrolycopene | cytoplasm | 5.2.1.13 | M744_10405 | -
rxn00104: ATP:polyphosphate phosphotransferase | ATP + PPi <-> ADP + H+ + Triphosphate | cytoplasm | 2.7.4.1 | M744_08870 | -
rxn00106: Triphosphate phosphohydrolase | H2O + Triphosphate -> Phosphate + PPi | cytoplasm | 3.6.1.1 | M744_09680 | -
rxn00137: Adenosine 3',5'-bisphosphate 3'(2')-phosphohydrolase | H2O + Adenosine 3-5-bisphosphate -> Phosphate + H+ + AMP | cytoplasm | 3.1.3.7 | M744_02190 | -
rxn00411: CTP:pyruvate O2-phosphotransferase | CDP + Phosphoenolpyruvate -> CTP + Pyruvate | cytoplasm | 2.7.1.40 | M744_02585 | -
rxn01242: pyruvate:[dihydrolipoyllysine-residue | H+ + Pyruvate + Lipoamide -> CO2 + S-Acetyldihydrolipoamide | cytoplasm | 1.2.4.1 | M744_06705 and M744_02350 | -
rxn05938: Pyruvate-ferredoxin oxidoreductase | 2 Oxidized ferredoxin + Pyruvate + CoA -> H+ + 2 Reduced ferredoxin + CO2 + Acetyl-CoA | cytoplasm | 1.2.7.1 | M744_04340 | -
rxn02199: Acetyl-CoA:chloramphenicol O3-acetyltransferase | Acetyl-CoA + Chloramphenicol -> CoA + Chloramphenicol 3-acetate | cytoplasm | 2.3.1.28 | M744_RS12650 | -
Desat9: Fatty acid (n-181ACP) desaturase (delta 9) | 2 H+ + O2 + Stearoyl-[acyl-carrier protein] + 2 Reduced ferredoxin -> Octadecenoyl-ACP + 2 H2O + 2 Oxidized ferredoxin | cytoplasm | 1.14.19.1 | M744_03400 | -
rxn08089: 1-octadec-7-enoyl-sn-glycerol 3-phosphate O-acyltransferase (n-C18:1) | Octadecenoyl-ACP + 1-octadec-11-enoyl-sn-glycerol 3-phosphate -> ACP + 1,2-dioctadec-11-enoyl-sn-glycerol 3-phosphate | cytoplasm | 2.3.1.51 | M744_09285 | -
rxn08300: diacylglycerol kinase (n-C18:1) | ATP + 1,2-Diacyl-sn-glycerol dioctadec-11-enoyl <-> ADP + 1,2-dioctadec-11-enoyl-sn-glycerol 3-phosphate | cytoplasm | 2.7.1.107 | M744_00975 | -
rxn08312: CDP-diacylglycerol synthetase (n-C18:1) | CTP + 1,2-dioctadec-11-enoyl-sn-glycerol 3-phosphate -> PPi + CDP-1,2-dioctadec-11-enoylglycerol | cytoplasm | 2.7.7.41 | M744_01010 | -
rxn09114: Phosphatidylglycerol synthase (n-C18:1) | Glycerol-3-phosphate + CDP-1,2-dioctadec-11-enoylglycerol -> CMP + Phosphatidylglycerophosphate dioctadec-11-enoyl | cytoplasm | 2.7.8.5 | M744_07345 | -
rxn09107: phosphatidylglycerol phosphate phosphatase (n-C18:1) | H2O + Phosphatidylglycerophosphate dioctadec-11-enoyl -> Phosphate + H+ + Phosphatidylglycerol dioctadec-11-enoyl | cytoplasm | 3.1.3.27 | - | -
rxn08552: glycerol-3-phosphate acyltransferase (C18:1) | Octadecenoyl-ACP + Glycerol-3-phosphate -> ACP + 1-octadec-11-enoyl-sn-glycerol 3-phosphate | cytoplasm | 2.3.1.15 | M744_06105 or M744_09300 | -
Desat12: Fatty acid (n-182ACP) desaturase (delta 12) | Octadecenoyl-ACP + 2 H+ + O2 + 2 Reduced ferredoxin -> Linoleoyl-ACP + 2 H2O + 2 Oxidized ferredoxin | cytoplasm | 1.14.19.- | M744_04045 | -
AG3P_OAT182: Linoleoyl-G3P O-acyltransferase (n-C182) | Linoleoyl-ACP + 1-octadec-9-12-dienoyl-sn-glycerol 3-phosphate -> ACP + 1,2-dioctadec-9-12-dienoyl-sn-glycerol 3-phosphate | cytoplasm | 2.3.1.51 | M744_09285 | -
CDGS_182: CDP-diacylglycerol synthetase (n-C182) | 1,2-dioctadec-9-12-dienoyl-sn-glycerol 3-phosphate + H+ + CTP -> PPi + CDP-1,2-dioctadec-9-12-dienoylglycerol | cytoplasm | 2.7.7.41 | M744_01010 | -
PGPS_182: Phosphatidylglycerol synthase (n-C160) | CDP-1,2-dioctadec-9-12-dienoylglycerol + Glycerol-3-phosphate -> H+ + CMP + Phosphatidylglycerophosphate (dioctadec-9-12-dienoyl, n-C18:2) | cytoplasm | 2.7.8.5 | M744_07345 | -
PGP_Phos182: phosphatidylglycerol phosphate phosphatase (n-C182) | H+ + H2O + Phosphatidylglycerophosphate (dioctadec-9-12-dienoyl, n-C18:2) -> Phosphate + Phosphatidylglycerol (dioctadec-9-12-dienoyl, n-C18:2) | cytoplasm | 3.1.3.27 | - | -
P_Phos182: Phosphatidate phosphatase (n-C182) | 1,2-dioctadec-9-12-dienoyl-sn-glycerol 3-phosphate + H+ + H2O -> Phosphate + 1,2-Diacyl-sn-glycerol (dioctadec-9-12-dienoyl, n-C18:2) | cytoplasm | 3.1.3.4 | - | -
GaT_182: Galactosyltransferase (n-C182) | UDP-galactose + 1,2-Diacyl-sn-glycerol (dioctadec-9-12-dienoyl, n-C18:2) -> UDP + 1,2-Diacyl-3-beta-D-galactosyl-sn-glycerol (n-C18:2) | cytoplasm | 2.4.1.6 | M744_11770 | -
DGaS_182: Digalactosyldiacylglycerol synthase (n-C182) | UDP-galactose + 1,2-Diacyl-3-beta-D-galactosyl-sn-glycerol (n-C18:2) -> UDP + Digalactosyl-diacylglycerol(n-C18:2) | cytoplasm | 2.4.1.241 | M744_11770 | -
SQVT_182: Sulfoquinovosyltransferase (n-C182) | 1,2-Diacyl-sn-glycerol (dioctadec-9-12-dienoyl, n-C18:2) + UDP-6-sulfoquinovose -> UDP + Sulfoquinovosyldiacylglycerol (n-C18:2) | cytoplasm | 2.4.1.- | M744_00040 | -